Cofactor and Prosthetic Group Biosynthesis in Achromobacter xylosoxidans
Subsystem of Achromobacter xylosoxidans GCA_044069285.1 (cristalzucsd/Achromobacter_xylosoxidans), a genome-scale metabolic model of Achromobacter xylosoxidans. It holds 191 reactions and 155 genes.
The model file names no subsystems; reactions are grouped by the subsystem or pathway that their identifiers have in BiGG, VMH, KEGG or MetaCyc, so a group may be only a fragment of its pathway.

reaction | equation | compartment | EC | gene rule | PMID
DB4PS: 3,4-Dihydroxy-2-butanone-4-phosphate synthase | D-Ribulose 5-phosphate => H+ + 3,4-dihydroxy-2-butanone 4-phosphate + Formate | cytoplasm | 4.1.99.12 | G_MFH7108238__46__1 or G_MFH7109881__46__1 | -
RBFSa: Riboflavin synthase | 4-(1-D-Ribitylamino)-5-aminouracil + 3,4-dihydroxy-2-butanone 4-phosphate => 6,7-Dimethyl-8-(1-D-ribityl)lumazine + Phosphate + 2 H2O | cytoplasm | 2.5.1.9, 2.5.1.78 | G_MFH7106697__46__1 or G_MFH7108239__46__1 | -
RBFSb: Riboflavin synthase | 2 6,7-Dimethyl-8-(1-D-ribityl)lumazine => 4-(1-D-Ribitylamino)-5-aminouracil + Riboflavin | cytoplasm | 2.5.1.9 | G_MFH7106697__46__1 | -
RBFK: Riboflavin kinase | ATP + Riboflavin => H+ + ADP + FMN | cytoplasm | 2.7.1.26 | G_MFH7110676__46__1 | -
FMNAT: FMN adenylyltransferase | H+ + ATP + FMN => Diphosphate + FAD | cytoplasm | 2.7.7.2 | G_MFH7110676__46__1 | -
FMNRx: FMN reductase | H+ + FMN + NADH => NAD+ + Reduced FMN | cytoplasm | 1.5.1.41, 1.5.1.42, 1.5.1.36, 1.5.1.39, 1.5.1.- | G_MFH7106261__46__1 or G_MFH7111460__46__1 | -
FMNRx2: FMN reductase | H+ + FMN + NADPH => NADP+ + Reduced FMN | cytoplasm | 1.5.1.38, 1.5.1.39, 1.5.1.- | G_MFH7111460__46__1 | -
FLVR: Flavin reductase | H+ + Riboflavin + NADPH => NADP+ + Reduced riboflavin | cytoplasm | 1.5.1.41, 1.5.1.30 | G_MFH7106261__46__1 or G_MFH7111158__46__1 | -
FLVRx: Flavin reductase (NAD) | H+ + Riboflavin + NADH => NAD+ + Reduced riboflavin | cytoplasm | 1.5.1.41, 1.5.1.36 | G_MFH7106261__46__1 | -
GTHOr: Glutathione oxidoreductase | H+ + NADPH + Oxidized glutathione <=> 2 Reduced glutathione + NADP+ | cytoplasm | 1.8.1.7 | G_MFH7106543__46__1 | -
FALGTHLs: Formaldehyde glutathione ligase (spontaneous) | Reduced glutathione + Formaldehyde <=> Hydroxymethylglutathione | cytoplasm | 4.4.1.22 | none (spontaneous) | -
FALDH2: Formaldehyde dehydrogenase | NAD+ + Hydroxymethylglutathione <=> H+ + S-Formylglutathione + NADH | cytoplasm | 1.1.1.284 | G_MFH7110122__46__1 | -
SFGTHi: S-Formylglutathione hydralase | H2O + S-Formylglutathione => H+ + Reduced glutathione + Formate | cytoplasm | 3.1.2.12 | G_MFH7110047__46__1 or G_MFH7110047__46__1 | -
HMPK1: Hydroxymethylpyrimidine kinase (ATP) | ATP + 4-Amino-5-hydroxymethyl-2-methylpyrimidine => H+ + 4-Amino-2-methyl-5-phosphomethylpyrimidine + ADP | cytoplasm | 2.7.1.49 | G_MFH7111295__46__1 or G_MFH7111946__46__1 | -
PMPK: Phosphomethylpyrimidine kinase | 4-Amino-2-methyl-5-phosphomethylpyrimidine + ATP => ADP + 2-Methyl-4-amino-5-hydroxymethylpyrimidine diphosphate | cytoplasm | 2.7.4.7 | G_MFH7111295__46__1 or G_MFH7111946__46__1 | -
TMPPP: Thiamine-phosphate diphosphorylase | H+ + 2-Methyl-4-amino-5-hydroxymethylpyrimidine diphosphate + 4-Methyl-5-(2-phosphoethyl)-thiazole => Diphosphate + Thiamin monophosphate | cytoplasm | 2.5.1.3 | G_MFH7111947__46__1 | -
TMPK: Thiamine-phosphate kinase | ATP + Thiamin monophosphate => Thiamine diphosphate + ADP | cytoplasm | 2.7.4.16 | G_MFH7108241__46__1 | -
2MAHMP: 2-Methyl-4-amino-5-hydroxymethylpyrimidine diphosphatase | H2O + 2-Methyl-4-amino-5-hydroxymethylpyrimidine diphosphate => H+ + 4-Amino-2-methyl-5-phosphomethylpyrimidine + Phosphate | cytoplasm | - | G_MFH7106635__46__1 | -
NADK: NAD kinase | NAD+ + ATP => H+ + ADP + NADP+ | cytoplasm | 2.7.1.23 | G_MFH7109234__46__1 | -
ICHORS_copy1: Isochorismate synthase | Chorismate => Isochorismate | cytoplasm | 5.4.4.2 | G_MFH7109133__46__1 | -
ICHORT: Isochorismatase | Isochorismate + H2O => Pyruvate + 2,3-Dihydro-2,3-dihydroxybenzoate | cytoplasm | 3.3.2.1 | G_MFH7111952__46__1 or G_MFH7109168__46__1 or G_MFH7110794__46__1 | -
DXPS: 1-deoxy-D-xylulose 5-phosphate synthase | H+ + Glyceraldehyde 3-phosphate + Pyruvate => 1-deoxy-D-xylulose 5-phosphate + CO2 | cytoplasm | 2.2.1.7 | G_MFH7110329__46__1 | -
THZPSN3: Thiazole phosphate synthesis | IscS with bound sulfur + H+ + 1-deoxy-D-xylulose 5-phosphate + ATP + Dehydroglycine + NADPH => Diphosphate + NADP+ + 2 H2O + 4-Methyl-5-(2-phosphoethyl)-thiazole + AMP + IscS sulfur acceptor protein + CO2 | cytoplasm | - | G_MFH7110617__46__1 and G_MFH7107858__46__1 | -
ICYSDS: ISC Cysteine desulfuration | L-Cysteine + IscS sulfur acceptor protein => IscS with bound sulfur + L-Alanine | cytoplasm | - | G_MFH7110617__46__1 | -
ALATA_L2: Alanine transaminase | Pyridoxal 5'-phosphate + L-Alanine => Pyridoxamine 5'-phosphate + Pyruvate | cytoplasm | - | G_MFH7109834__46__1 or G_MFH7111760__46__1 or G_MFH7111523__46__1 | -
PYAM5PO: Pyridoxamine 5'-phosphate oxidase | O2 + Pyridoxamine 5'-phosphate + H2O => Pyridoxal 5'-phosphate + Ammonium + Hydrogen peroxide | cytoplasm | 1.4.3.5 | G_MFH7109108__46__1 | -
ALATA_D2: D-alanine transaminase | Pyridoxal 5'-phosphate + D-Alanine => Pyridoxamine 5'-phosphate + Pyruvate | cytoplasm | - | G_MFH7111523__46__1 or G_MFH7109834__46__1 or G_MFH7111760__46__1 | -
HYPOE: Hypothetical enyme | Pyridoxamine 5'-phosphate + H2O => Pyridoxamine + Phosphate | cytoplasm | 3.1.3.74 | G_MFH7107785__46__1 | -
PYDAMK: Pyridoxamine kinase | Pyridoxamine + ATP => H+ + ADP + Pyridoxamine 5'-phosphate | cytoplasm | 2.7.1.35 | G_MFH7108940__46__1 | -
PYDXPP: Pyridoxal 5-phosphate phosphatase | Pyridoxal 5'-phosphate + H2O => Phosphate + Pyridoxal | cytoplasm | 3.1.3.74 | G_MFH7107785__46__1 | -
PYDXK: Pyridoxal kinase | ATP + Pyridoxal => Pyridoxal 5'-phosphate + H+ + ADP | cytoplasm | 2.7.1.35 | G_MFH7108940__46__1 | -
AOXSr2: 8-amino-7-oxononanoate synthase | Pimeloyl-[acyl-carrier protein] + L-Alanine => 8-Amino-7-oxononanoate + CO2 + Acyl carrier protein | cytoplasm | 2.3.1.47 | G_MFH7108420__46__1 | -
AMAOTr: Adenosylmethionine-8-amino-7-oxononanoate transaminase | S-Adenosyl-L-methionine + 8-Amino-7-oxononanoate <=> 7,8-Diaminononanoate + S-Adenosyl-4-methylthio-2-oxobutanoate | cytoplasm | 2.6.1.62 | G_MFH7108421__46__1 | -
DBTS: Dethiobiotin synthase | ATP + 7,8-Diaminononanoate + CO2 => 3 H+ + ADP + Phosphate + Dethiobiotin | cytoplasm | 6.3.3.3 | - | -
BTS5: Biotin synthase | S-Adenosyl-L-methionine + [2Fe-2S] iron-sulfur cluster + Dethiobiotin => H+ + L-Methionine + 5'-Deoxyadenosine + [2Fe-1S] desulfurated iron-sulfur cluster + Biotin | cytoplasm | - | G_MFH7110966__46__1 | -
I2FE2SR: ISC [2Fe-2S] regeneration | IscS with bound sulfur + [2Fe-1S] desulfurated iron-sulfur cluster + IscU scaffold protein => IscU with bound [2Fe-2S] cluster + 4 H+ + IscS sulfur acceptor protein | cytoplasm | - | G_MFH7110617__46__1 and G_MFH7110616__46__1 | -
I2FE2SS2: ISC [2Fe-2S] Synthesis II | IscU with bound [2Fe-2S] cluster + 2 IscS with bound sulfur + FADH2 + 2 Fe2+ => 6 H+ + IscU with two bound [2Fe-2S] clusters + 2 IscS sulfur acceptor protein + FAD | cytoplasm | - | G_MFH7110617__46__1 and G_MFH7110616__46__1 | -
I4FE4SR: ISC [4Fe-4S] Reduction | 2 H+ + FADH2 + IscU with two bound [2Fe-2S] clusters => IscU with bound [4Fe-4S] cluster + FAD | cytoplasm | - | G_MFH7110616__46__1 | -
I4FE4ST: ISC [4Fe-4S] Transfer | 4 H+ + IscU with bound [4Fe-4S] cluster => IscU scaffold protein + [4Fe-4S] iron-sulfur cluster | cytoplasm | - | G_MFH7110615__46__1 and G_MFH7110616__46__1 | -
LIPOS: Lipoate synthase | Octanoate (protein bound) + H+ + NAD+ + 2 S-Adenosyl-L-methionine + [4Fe-4S] iron-sulfur cluster => 2 L-Methionine + 2 5'-Deoxyadenosine + 2 Fe2+ + Lipoate (protein bound) + [2Fe-2S] iron-sulfur cluster + NADH | cytoplasm | - | G_MFH7107680__46__1 | -
5DOAN: 5'-deoxyadenosine nuclosidase | 5'-Deoxyadenosine + H2O => 5'-deoxyribose + Adenine | cytoplasm | - | - | -
FCLT: Ferrochelatase | Protoporphyrin + Fe2+ => 2 H+ + Protoheme | cytoplasm | 4.99.1.1 | G_MFH7109236__46__1 | -
HEMEOS: Heme O synthase | Farnesyl diphosphate + H2O + Protoheme => Diphosphate + Heme O | cytoplasm | 2.5.1.- | G_MFH7110062__46__1 | -
FESR: Iron-sulfur cluster repair | Fe2+ + [3Fe-4S] damaged iron-sulfur cluster => [4Fe-4S] iron-sulfur cluster | cytoplasm | - | - | -
FESD1s: Iron-sulfur cluster damage (peroxide, spontaneous) | 2 H+ + Hydrogen peroxide + 2 [4Fe-4S] iron-sulfur cluster => 2 Iron (Fe3+) + 2 H2O + 2 [3Fe-4S] damaged iron-sulfur cluster | cytoplasm | - | none (spontaneous) | -
FE3Ri: Fe(III) reduction | FADH2 + 2 Iron (Fe3+) => 2 H+ + 2 Fe2+ + FAD | cytoplasm | - | G_MFH7106261__46__1 | -
I2FE2SS: ISC [2Fe-2S] Synthesis | 2 IscS with bound sulfur + FADH2 + 2 Fe2+ + IscU scaffold protein => IscU with bound [2Fe-2S] cluster + 6 H+ + 2 IscS sulfur acceptor protein + FAD | cytoplasm | - | G_MFH7110617__46__1 and G_MFH7110616__46__1 | -
I2FE2ST: ISC [2Fe-2S] Transfer | IscU with bound [2Fe-2S] cluster + 4 H+ => [2Fe-2S] iron-sulfur cluster + IscU scaffold protein | cytoplasm | - | G_MFH7110615__46__1 and G_MFH7110616__46__1 | -
SHCHF: Sirohydrochlorin ferrochelatase | Fe2+ + Sirohydrochlorin => 3 H+ + Siroheme | cytoplasm | 4.99.1.4 | G_MFH7110940__46__1 | -
FESD2s: Iron-sulfur cluster damage (nitrous oxide, spontaneous) | 2 H+ + 2 Nitric oxide + 2 [4Fe-4S] iron-sulfur cluster => Nitrous oxide + 2 Iron (Fe3+) + H2O + 2 [3Fe-4S] damaged iron-sulfur cluster | cytoplasm | - | none (spontaneous) | -
S2FE2SR: SUF [2Fe-2S] regeneration | SufSE with bound sulfur + ATP + H2O + [2Fe-1S] desulfurated iron-sulfur cluster + SufBCD scaffold complex => 5 H+ + SufBCD with bound [2Fe-2S] cluster + ADP + Phosphate + SufSE sulfur acceptor complex | cytoplasm | - | G_MFH7111044__46__1 | -
S2FE2ST: SUF [2Fe-2S] Transfer | 4 H+ + SufBCD with bound [2Fe-2S] cluster => SufBCD scaffold complex + [2Fe-2S] iron-sulfur cluster | cytoplasm | - | G_MFH7110615__46__1 | -
SCYSDS: SUF Cysteine desulfuration | L-Cysteine + SufSE sulfur acceptor complex => SufSE with bound sulfur + L-Alanine | cytoplasm | - | G_MFH7110346__46__1 | -
MOADSUx: MoaD sulfuration (nadh, assumed) | IscS with bound sulfur + MoaD Protein with bound AMP + NADH => NAD+ + MoaD Protein with thiocarboxylate + AMP + IscS sulfur acceptor protein | cytoplasm | - | G_MFH7110974__46__1 and G_MFH7110617__46__1 | -
MPTS: Molybdopterin synthase | Cyclic pyranopterin monophosphate + Copper + 2 MoaD Protein with thiocarboxylate => 5 H+ + Molybdopterin + 2 MoaD Protein with carboxylate | cytoplasm | - | G_MFH7109127__46__1 | -
MPTSS: Molybdopterin synthase sulfurylase | H+ + ATP + MoaD Protein with carboxylate => MoaD Protein with bound AMP + Diphosphate | cytoplasm | - | G_MFH7107858__46__1 | -
MPTAT: Molybdopterin adenylyltransferase | H+ + Molybdopterin + ATP => Adenylated molybdopterin + Diphosphate | cytoplasm | 2.7.7.75 | G_MFH7110901__46__1 | -
MOCOS: Molybdenum cofactor synthase | 2 H+ + Adenylated molybdopterin + Molybdate => Copper + H2O + AMP + Molybdenum cofactor | cytoplasm | - | G_MFH7110977__46__1 | -
BMOCOS: Bis-molybdenum cofactor synthase | Adenylated molybdopterin + Molybdenum cofactor => Bis-molybdenum cofactor + Copper + AMP | cytoplasm | - | G_MFH7110977__46__1 | -
BMOGDS1: Bis-molybdopterin guanine dinucleotide synthase (single GDP) | H+ + Bis-molybdenum cofactor + GTP => Bis-molybdopterin mono-guanine dinucleotide + Diphosphate | cytoplasm | - | (G_MFH7107445__46__1 and G_MFH7110978__46__1) or G_MFH7110978__46__1 | -
BMOGDS2: Bis-molybdopterin guanine dinucleotide synthase | H+ + Bis-molybdopterin mono-guanine dinucleotide + GTP => Bis-molybdopterin guanine dinucleotide + Diphosphate | cytoplasm | - | (G_MFH7107445__46__1 and G_MFH7110978__46__1) or G_MFH7110978__46__1 | -
MOGDS: Molybdopterin guanine dinucleotide synthase | H+ + GTP + Molybdenum cofactor => Molybdopterin guanine dinucleotide + Diphosphate | cytoplasm | - | (G_MFH7107445__46__1 and G_MFH7110978__46__1) or G_MFH7110978__46__1 | -
MOCDS: Molybdopterin cytidine dinucleotide synthase | H+ + CTP + Molybdenum cofactor => Diphosphate + Molybdopterin cytosine dinucleotide | cytoplasm | - | - | -
WCOS: Tungsten pterin cofactor synthase | 2 H+ + Adenylated molybdopterin + Tungstate => Tungsten binding cofactor + Copper + H2O + AMP | cytoplasm | - | G_MFH7110977__46__1 | -
BWCOS: Tungsten bispterin cofactor synthase | Tungsten binding cofactor + Adenylated molybdopterin => Tungsten bispterin cofactor + Copper + AMP | cytoplasm | - | G_MFH7110977__46__1 | -
BWCOGDS1: Tungsten bispterin guanine dinucleotide synthase (single GDP) | H+ + Tungsten bispterin cofactor + GTP => Diphosphate + Tungsten bispterin cofactor mono-guanine dinucleotide | cytoplasm | - | (G_MFH7107445__46__1 and G_MFH7110978__46__1) or G_MFH7110978__46__1 | -
BWCOGDS2: Tungsten bispterin guanine dinucleotide synthase | H+ + Tungsten bispterin cofactor mono-guanine dinucleotide + GTP => Tungsten bispterin cofactor guanine dinucleotide + Diphosphate | cytoplasm | - | (G_MFH7107445__46__1 and G_MFH7110978__46__1) or G_MFH7110978__46__1 | -
PDX5PS: Pyridoxine 5'-phosphate synthase | NAD+ + O-Phospho-4-hydroxy-L-threonine + 1-deoxy-D-xylulose 5-phosphate => H+ + Phosphate + Pyridoxine 5'-phosphate + 2 H2O + NADH + CO2 | cytoplasm | - | G_MFH7110339__46__1 and G_MFH7108406__46__1 | -
PDX5PO2: Pyridoxine 5'-phosphate oxidase (anaerboic | NAD+ + Pyridoxine 5'-phosphate => Pyridoxal 5'-phosphate + H+ + NADH | cytoplasm | - | - | -
PDX5POi: Pyridoxine 5'-phosphate oxidase | O2 + Pyridoxine 5'-phosphate => Pyridoxal 5'-phosphate + Hydrogen peroxide | cytoplasm | 1.4.3.5 | G_MFH7109108__46__1 | -
PDXPP: Pyridoxine 5-phosphate phosphatase | Pyridoxine 5'-phosphate + H2O => Pyridoxine + Phosphate | cytoplasm | 3.1.3.74 | G_MFH7107785__46__1 | -
PYDXNK: Pyridoxine kinase | Pyridoxine + ATP => H+ + ADP + Pyridoxine 5'-phosphate | cytoplasm | 2.7.1.35 | G_MFH7108940__46__1 | -
DXPRIi: 1-deoxy-D-xylulose reductoisomerase | H+ + 1-deoxy-D-xylulose 5-phosphate + NADPH => 2-C-methyl-D-erythritol 4-phosphate + NADP+ | cytoplasm | 1.1.1.267 | G_MFH7106856__46__1 | -
MEPCT: 2-C-methyl-D-erythritol 4-phosphate cytidylyltransferase | H+ + CTP + 2-C-methyl-D-erythritol 4-phosphate => 4-(cytidine 5'-diphospho)-2-C-methyl-D-erythritol + Diphosphate | cytoplasm | 2.7.7.60 | G_MFH7111663__46__1 | -
CDPMEK: 4-(cytidine 5'-diphospho)-2-C-methyl-D-erythritol kinase | 4-(cytidine 5'-diphospho)-2-C-methyl-D-erythritol + ATP => H+ + 2-phospho-4-(cytidine 5'-diphospho)-2-C-methyl-D-erythritol + ADP | cytoplasm | 2.7.1.148 | G_MFH7108213__46__1 | -
MECDPS: 2-C-methyl-D-erythritol 2,4-cyclodiphosphate synthase | 2-phospho-4-(cytidine 5'-diphospho)-2-C-methyl-D-erythritol => 2-C-methyl-D-erythritol 2,4-cyclodiphosphate + CMP | cytoplasm | 4.6.1.12 | G_MFH7111664__46__1 | -
MECDPDH5: 2C-methyl-D-erythritol 2,4 cyclodiphosphate dehydratase | 2 Flavodoxin reduced + H+ + 2-C-methyl-D-erythritol 2,4-cyclodiphosphate => H2O + 2 Flavodoxin semi oxidized + 1-hydroxy-2-methyl-2-(E)-butenyl 4-diphosphate | cytoplasm | - | G_MFH7106280__46__1 | -
DMPPS: 1-hydroxy-2-methyl-2-(E)-butenyl 4-diphosphate reductase (dmpp) | H+ + 1-hydroxy-2-methyl-2-(E)-butenyl 4-diphosphate + NADH => NAD+ + H2O + Dimethylallyl diphosphate | cytoplasm | 1.17.1.2 | G_MFH7110285__46__1 | -
DMATT: Dimethylallyltranstransferase | Isopentenyl diphosphate + Dimethylallyl diphosphate => Geranyl diphosphate + Diphosphate | cytoplasm | 2.5.1.1 | G_MFH7110328__46__1 or G_MFH7107870__46__1 | -
GRTT: Geranyltranstransferase | Geranyl diphosphate + Isopentenyl diphosphate => Diphosphate + Farnesyl diphosphate | cytoplasm | 2.5.1.10 | G_MFH7110328__46__1 | -
UDCPDPS: Undecaprenyl diphosphate synthase | Farnesyl diphosphate + 8 Isopentenyl diphosphate => 8 Diphosphate + Undecaprenyl diphosphate | cytoplasm | 2.5.1.31 | G_MFH7106854__46__1 | -
OCTDPS: Octaprenyl pyrophosphate synthase | Farnesyl diphosphate + 5 Isopentenyl diphosphate => All-trans-Octaprenyl diphosphate + 5 Diphosphate | cytoplasm | 2.5.1.90 | G_MFH7107870__46__1 | -
HBZOPT: Hydroxybenzoate octaprenyltransferase | 4-Hydroxybenzoate + All-trans-Octaprenyl diphosphate => Diphosphate + 3-Octaprenyl-4-hydroxybenzoate | cytoplasm | 2.5.1.39 | G_MFH7107607__46__1 | -
OPHBDC: Octaprenyl-hydroxybenzoate decarboxylase | H+ + 3-Octaprenyl-4-hydroxybenzoate => 2-Octaprenylphenol + CO2 | cytoplasm | 4.1.1.98 | G_MFH7110932__46__1 | -
OPHHX3: 2-Octaprenylphenol hydroxylase (anaerobic) | NAD+ + 2 ATP + 2-Octaprenylphenol + 3 H2O => 3 H+ + 2 ADP + 2 Phosphate + 2-Octaprenyl-6-hydroxyphenol + NADH | cytoplasm | - | - | -
OHPHM: 2-octaprenyl-6-hydroxyphenol methylase | S-Adenosyl-L-methionine + 2-Octaprenyl-6-hydroxyphenol => H+ + S-Adenosyl-L-homocysteine + 2-Octaprenyl-6-methoxyphenol | cytoplasm | 2.1.1.222 | G_MFH7110223__46__1 | -
OMPHHXy: 2-octaprenyl-6-methoxyphenol hydroxylase (NADPH) | H+ + O2 + 2-Octaprenyl-6-methoxyphenol + NADPH => NADP+ + H2O + 2-Octaprenyl-6-methoxy-1,4-benzoquinol | cytoplasm | - | G_MFH7109188__46__1 | -
OMBZLM: 2-Octaprenyl-6-methoxy-benzoquinol methylase | S-Adenosyl-L-methionine + 2-Octaprenyl-6-methoxy-1,4-benzoquinol => H+ + S-Adenosyl-L-homocysteine + 2-Octaprenyl-3-methyl-6-methoxy- 1,4-benzoquinol | cytoplasm | 2.1.1.201 | G_MFH7111303__46__1 | -
OMMBLHXy: 2-Octaprenyl-3-methyl-6-methoxy-1,4-benzoquinol hydroxylase (NADPHl) | H+ + O2 + NADPH + 2-Octaprenyl-3-methyl-6-methoxy- 1,4-benzoquinol => NADP+ + 2-Octaprenyl-3-methyl-5-hydroxy-6-methoxy-1,4-benzoquinol + H2O | cytoplasm | - | G_MFH7111417__46__1 | -
DMQMT: 3-Dimethylubiquinonol 3-methyltransferase | S-Adenosyl-L-methionine + 2-Octaprenyl-3-methyl-5-hydroxy-6-methoxy-1,4-benzoquinol => H+ + Ubiquinol-8 + S-Adenosyl-L-homocysteine | cytoplasm | 2.1.1.64 | G_MFH7110223__46__1 | -
OPHHXy: 2-Octaprenylphenol hydroxylase (NADPH) | H+ + O2 + 2-Octaprenylphenol + NADPH => NADP+ + H2O + 2-Octaprenyl-6-hydroxyphenol | cytoplasm | - | G_MFH7111417__46__1 | -
IPDPS: 1-hydroxy-2-methyl-2-(E)-butenyl 4-diphosphate reductase (ipdp) | H+ + 1-hydroxy-2-methyl-2-(E)-butenyl 4-diphosphate + NADH => NAD+ + H2O + Isopentenyl diphosphate | cytoplasm | 1.17.1.2 | G_MFH7110285__46__1 | -
GTPCII2: GTP cyclohydrolase II (25drapp) | 3 H2O + GTP => 2 H+ + Diphosphate + Formate + 2,5-Diamino-6-(ribosylamino)-4-(3H)-pyrimidinone 5'-phosphate | cytoplasm | 3.5.4.25 | G_MFH7108238__46__1 | -
DHPPDA2: Diaminohydroxyphosphoribosylaminopryrimidine deaminase (25drapp) | H+ + H2O + 2,5-Diamino-6-(ribosylamino)-4-(3H)-pyrimidinone 5'-phosphate => 5-Amino-6-(5'-phosphoribosylamino)uracil + Ammonium | cytoplasm | 3.5.4.26 | G_MFH7111527__46__1 | -
APRAUR: 5-amino-6-(5-phosphoribosylamino)uracil reductase | H+ + 5-Amino-6-(5'-phosphoribosylamino)uracil + NADPH => NADP+ + 5-Amino-6-(5'-phosphoribitylamino)uracil | cytoplasm | 1.1.1.193 | G_MFH7111527__46__1 | -
PMDPHT: Pyrimidine phosphatase | H2O + 5-Amino-6-(5'-phosphoribitylamino)uracil => Phosphate + 4-(1-D-Ribitylamino)-5-aminouracil | cytoplasm | 3.1.3.104, 3.1.3.- | - | -
FADRx: FAD reductase | H+ + NADH + FAD => FADH2 + NAD+ | cytoplasm | 1.5.1.37, 1.5.1.36, 1.5.1.45 | G_MFH7106261__46__1 | -
DXYLK: 1-Deoxy-D-xylulose kinase | 1-deoxy-D-xylulose + ATP => H+ + ADP + 1-deoxy-D-xylulose 5-phosphate | cytoplasm | 2.7.1 | G_MFH7111251__46__1 | -
GTPCI: GTP cyclohydrolase I | H2O + GTP => H+ + 2-Amino-4-hydroxy-6-(erythro-1,2,3-trihydroxypropyl)dihydropteridine triphosphate + Formate | cytoplasm | 3.5.4.16 | G_MFH7110330__46__1 or G_MFH7110330__46__1 or G_MFH7107498__46__1 | -
DNTPPA: Dihydroneopterin triphosphate pyrophosphatase | H2O + 2-Amino-4-hydroxy-6-(erythro-1,2,3-trihydroxypropyl)dihydropteridine triphosphate => H+ + Dihydroneopterin monophosphate + Diphosphate | cytoplasm | 3.6.1.67 | G_MFH7111228__46__1 | -
DNMPPA: Dihydroneopterin monophosphate dephosphorylase | Dihydroneopterin monophosphate + H2O => Phosphate + Dihydroneopterin | cytoplasm | 3.6.1.- | - | -
DHNPTE: Dihydroneopterin epimerase | Dihydroneopterin <=> Dihydromonapterin | cytoplasm | - | G_MFH7111413__46__1 | -
DHNPA2r: Dihydroneopterin aldolase reversible | Dihydroneopterin <=> 6-hydroxymethyl dihydropterin + Glycolaldehyde | cytoplasm | 4.1.2.25 | G_MFH7111413__46__1 | -
HPPK2: 6-hydroxymethyl-dihydropterin pyrophosphokinase | ATP + 6-hydroxymethyl dihydropterin => H+ + 6-hydroxymethyl-dihydropterin pyrophosphate + AMP | cytoplasm | 2.7.6.3 | G_MFH7109076__46__1 | -
DHPS2: Dihydropteroate synthase | 6-hydroxymethyl-dihydropterin pyrophosphate + 4-Aminobenzoate => Diphosphate + Dihydropteroate | cytoplasm | 2.5.1.15 | G_MFH7111838__46__1 | -
DHFS: Dihydrofolate synthase | ATP + L-Glutamate + Dihydropteroate => H+ + ADP + Phosphate + 7,8-Dihydrofolate | cytoplasm | 6.3.2.12, 6.3.2.17 | G_MFH7106841__46__1 | -
DHFR: Dihydrofolate reductase | H+ + NADPH + 7,8-Dihydrofolate <=> 5,6,7,8-Tetrahydrofolate + NADP+ | cytoplasm | 1.5.1.3 | G_MFH7108173__46__1 | -
CPH4S: 6-carboxy-5,6,7,8-tetrahydropterin synthase | H2O + 2-Amino-4-hydroxy-6-(erythro-1,2,3-trihydroxypropyl)dihydropteridine triphosphate => H+ + Inorganic triphosphate + 6-carboxy-5,6,7,8-tetrahydropterin + Acetaldehyde | cytoplasm | 4.1.2.50 | G_MFH7107524__46__1 | -
CBLAT: Cob(I)alamin adenosyltransferase | H+ + Cob(I)alamin + ATP <=> Adenosylcobalamin + Inorganic triphosphate | cytoplasm | 2.5.1.17 | G_MFH7107681__46__1 | -
CBIAT: Cobinamide adenyltransferase | H+ + ATP + Cobinamide <=> Inorganic triphosphate + Adenosyl cobinamide | cytoplasm | 2.5.1.17 | G_MFH7107681__46__1 | -
ADOCBIK: Adenosyl cobinamide kinase | ATP + Adenosyl cobinamide => H+ + ADP + Adenosyl cobinamide phosphate | cytoplasm | 2.7.1.156 | G_MFH7107593__46__1 | -
E4PD: Erythrose 4-phosphate dehydrogenase | NAD+ + D-Erythrose 4-phosphate + H2O <=> 2 H+ + NADH + 4-Phospho-D-erythronate | cytoplasm | 1.2.1.72 | G_MFH7110920__46__1 | -
PERD: Erythronate 4-phosphate (4per) dehydrogenase | NAD+ + 4-Phospho-D-erythronate <=> H+ + 2-Oxo-3-hydroxy-4-phosphobutanoate + NADH | cytoplasm | 1.1.1.290 | G_MFH7109847__46__1 or G_MFH7111415__46__1 or G_MFH7111329__46__1 or G_MFH7111312__46__1 or G_MFH7111645__46__1 or G_MFH7106571__46__1 or G_MFH7107169__46__1 or G_MFH7109533__46__1 or G_MFH7110745__46__1 or G_MFH7110803__46__1 | -
OHPBAT: O-Phospho-4-hydroxy-L-threonine:2-oxoglutarate aminotransferase | 2-Oxo-3-hydroxy-4-phosphobutanoate + L-Glutamate <=> 2-Oxoglutarate + O-Phospho-4-hydroxy-L-threonine | cytoplasm | 2.6.1.52 | G_MFH7110226__46__1 | -
CCGS: 7-cyano-7-carbaguanine synthase | Ammonium + ATP + 7-deaza-7-carboxyguanine => 7-cyano-7-carbaguanine + H+ + ADP + Phosphate + H2O | cytoplasm | 6.3.4.20 | G_MFH7107946__46__1 | -
CDGR: 7-cyano-7-deazaguanine reductase | 7-cyano-7-carbaguanine + 3 H+ + 2 NADPH => 7-aminomethyl-7-deazaguanine + 2 NADP+ | cytoplasm | 1.7.1.13 | G_MFH7108415__46__1 | -
S4FE4ST: SUF [4Fe-4S] Transfer | 4 H+ + SufBCD with bound [4Fe-4S] cluster => SufBCD scaffold complex + [4Fe-4S] iron-sulfur cluster | cytoplasm | - | G_MFH7110615__46__1 | -
LIPOCT: Lipoyl(octanoyl) transferase | H+ + Octanoyl-ACP (n-C8:0ACP) => Octanoate (protein bound) + Acyl carrier protein | cytoplasm | - | G_MFH7107677__46__1 | -
4HTHRK: 4-Hydroxy-L-threonine kinase | ATP + 4-Hydroxy-L-threonine => H+ + ADP + O-Phospho-4-hydroxy-L-threonine | cytoplasm | 2.7.1 | - | -
AMPMS2: 4-amino-2-methyl-5-phosphomethylpyrimidine synthetase | NAD+ + 5-amino-1-(5-phospho-D-ribosyl)imidazole + H2O => 3 H+ + 4-Amino-2-methyl-5-phosphomethylpyrimidine + NADH + 2 Formate | cytoplasm | - | G_MFH7107862__46__1 | -
4ABZGLUH: P-aminobenzoyl-glutamate hydrolase | H2O + 4-aminobenzoyl-glutamate <=> L-Glutamate + 4-Aminobenzoate | cytoplasm | - | G_MFH7110306__46__1 | -
GLUCYS: Gamma-glutamylcysteine synthetase | L-Cysteine + ATP + L-Glutamate => H+ + ADP + Phosphate + Gamma-L-Glutamyl-L-cysteine | cytoplasm | 6.3.2.2 | G_MFH7111336__46__1 | -
GTHS: Glutathione synthetase | ATP + Glycine + Gamma-L-Glutamyl-L-cysteine => H+ + Reduced glutathione + ADP + Phosphate | cytoplasm | 6.3.2.3 | G_MFH7106368__46__1 | -
GLUTRS: Glutamyl-tRNA synthetase | ATP + L-Glutamate + TRNA (Glu) => L-Glutamyl-tRNA(Glu) + Diphosphate + AMP | cytoplasm | 6.1.1.17, 6.1.1.24 | G_MFH7111499__46__1 | -
GLUTRR: Glutamyl-tRNA reductase | H+ + L-Glutamyl-tRNA(Glu) + NADPH => L-Glutamate 1-semialdehyde + NADP+ + TRNA (Glu) | cytoplasm | 1.2.1.70 | G_MFH7107899__46__1 | -
G1SAT: Glutamate-1-semialdehyde aminotransferase | L-Glutamate 1-semialdehyde <=> 5-Amino-4-oxopentanoate | cytoplasm | 5.4.3.8 | G_MFH7111948__46__1 | -
PPBNGS: Porphobilinogen synthase | 2 5-Amino-4-oxopentanoate => H+ + 2 H2O + Porphobilinogen | cytoplasm | 4.2.1.24 | G_MFH7107580__46__1 | -
HMBS: Hydroxymethylbilane synthase | H2O + 4 Porphobilinogen => 4 Ammonium + Hydroxymethylbilane | cytoplasm | 2.5.1.61, 4.3.1.8 | G_MFH7110373__46__1 | -
UPP3S: Uroporphyrinogen-III synthase | Hydroxymethylbilane => Uroporphyrinogen III + H2O | cytoplasm | 4.2.1.75 | G_MFH7110374__46__1 | -
UPP3MT: Uroporphyrinogen methyltransferase | 2 S-Adenosyl-L-methionine + Uroporphyrinogen III => H+ + Dihydrosirohydrochlorin + 2 S-Adenosyl-L-homocysteine | cytoplasm | 2.1.1.107 | G_MFH7110940__46__1 or G_MFH7110375__46__1 | -
SHCHD2: Sirohydrochlorin dehydrogenase (NAD) | NAD+ + Dihydrosirohydrochlorin => H+ + Sirohydrochlorin + NADH | cytoplasm | 1.3.1.76 | G_MFH7110940__46__1 | -
UPPDC1: Uroporphyrinogen decarboxylase (uroporphyrinogen III) | 4 H+ + Uroporphyrinogen III => Coproporphyrinogen III + 4 CO2 | cytoplasm | 4.1.1.37 | G_MFH7111390__46__1 | -
CPPPGO2: Oxygen Independent coproporphyrinogen-III oxidase | 2 S-Adenosyl-L-methionine + Coproporphyrinogen III => 2 L-Methionine + 2 5'-Deoxyadenosine + Protoporphyrinogen IX + 2 CO2 | cytoplasm | 1.3.98.3, 1.3.99.22 | G_MFH7106363__46__1 | -
PPPGO: Protoporphyrinogen oxidase (aerobic) | 1.5 O2 + Protoporphyrinogen IX => Protoporphyrin + 3 H2O | cytoplasm | 1.3.3.4 | G_MFH7110761__46__1 | -
PPPGO3: Protoporphyrinogen oxidase (anaerobic) | 3 Fumarate + Protoporphyrinogen IX => Protoporphyrin + 3 Succinate | cytoplasm | 1.3.3.4 | - | -
CPPPGO: Coproporphyrinogen oxidase (O2 required) | 2 H+ + O2 + Coproporphyrinogen III => 2 H2O + Protoporphyrinogen IX + 2 CO2 | cytoplasm | 1.3.3.3 | G_MFH7106220__46__1 | -
MOHMT: 3-methyl-2-oxobutanoate hydroxymethyltransferase | 3-Methyl-2-oxobutanoate + 5,10-Methylenetetrahydrofolate + H2O => 5,6,7,8-Tetrahydrofolate + 2-Dehydropantoate | cytoplasm | 2.1.2.11 | G_MFH7110106__46__1 | -
DPR: 2-dehydropantoate 2-reductase | H+ + 2-Dehydropantoate + NADPH => NADP+ + (R)-Pantoate | cytoplasm | 1.1.1.169 | G_MFH7109874__46__1 | -
PANTS: Pantothenate synthase | Beta-Alanine + ATP + (R)-Pantoate => H+ + (R)-Pantothenate + Diphosphate + AMP | cytoplasm | 6.3.2.1 | G_MFH7111247__46__1 | -
PNTK: Pantothenate kinase | (R)-Pantothenate + ATP => H+ + ADP + D-4'-Phosphopantothenate | cytoplasm | 2.7.1.33 | G_MFH7107667__46__1 | -
PPNCL2: Phosphopantothenate-cysteine ligase | CTP + L-Cysteine + D-4'-Phosphopantothenate => H+ + Diphosphate + CMP + N-((R)-4-Phosphopantothenoyl)-L-cysteine | cytoplasm | 6.3.2.5 | G_MFH7110679__46__1 | -
PPCDC: Phosphopantothenoylcysteine decarboxylase | H+ + N-((R)-4-Phosphopantothenoyl)-L-cysteine => Pantetheine 4'-phosphate + CO2 | cytoplasm | 4.1.1.36 | G_MFH7110679__46__1 | -
PTPATi: Pantetheine-phosphate adenylyltransferase | H+ + Pantetheine 4'-phosphate + ATP => Diphosphate + Dephospho-CoA | cytoplasm | 2.7.7.3 | G_MFH7108228__46__1 | -
DPCOAK: Dephospho-CoA kinase | ATP + Dephospho-CoA => H+ + ADP + CoA | cytoplasm | 2.7.1.24 | G_MFH7111243__46__1 | -
CHRPL: Chorismate pyruvate lyase | Chorismate => 4-Hydroxybenzoate + Pyruvate | cytoplasm | 4.1.3.40 | G_MFH7106747__46__1 | -
HETZK: Hydroxyethylthiazole kinase | ATP + 4-Methyl-5-(2-hydroxyethyl)-thiazole => H+ + ADP + 4-Methyl-5-(2-phosphoethyl)-thiazole | cytoplasm | 2.7.1.50 | G_MFH7110577__46__1 | -
DHNCOAS: 1,4-dihydroxy-2-napthoyl-CoA synthase | H+ + O-Succinylbenzoyl-CoA => H2O + 1,4-dihydroxy-2-napthoyl-CoA | cytoplasm | - | G_MFH7106553__46__1 | -
DHNCOAT: 1,4-dihydroxy-2-napthoyl-CoA thioesterase | H2O + 1,4-dihydroxy-2-napthoyl-CoA => H+ + 1,4-Dihydroxy-2-naphthoate + CoA | cytoplasm | - | G_MFH7111638__46__1 | -
BSORy: Biotin sulfoxide reductase | H+ + NADPH + D-biotin d-sulfoxide => NADP+ + H2O + Biotin | cytoplasm | 1.-.-.- | G_MFH7111183__46__1 | -
SERASr: (L-seryl)adenylate synthase | H+ + L-Serine + ATP <=> Diphosphate + L-seryl-AMP | cytoplasm | - | G_MFH7110888__46__1 | -
SHCHCS3: 2-succinyl-6-hydroxy-2,4-cyclohexadiene 1-carboxylate synthase | 2-succinyl-5-enolpyruvyl-6-hydroxy-3-cyclohexene-1-carboxylate => 2-Succinyl-6-hydroxy-2,4-cyclohexadiene-1-carboxylate + Pyruvate | cytoplasm | 4.2.99.20 | G_MFH7110479__46__1 | -
SUCBZS: O-succinylbenzoate-CoA synthase | 2-Succinyl-6-hydroxy-2,4-cyclohexadiene-1-carboxylate => O-Succinylbenzoate + H2O | cytoplasm | 4.2.1.113 | G_MFH7107421__46__1 | -
NADN: NAD nucleosidase | NAD+ + H2O => H+ + ADPribose + Nicotinamide | cytoplasm | 3.5.1.-, 3.2.2.5, 3.2.2.6 | G_MFH7111281__46__1 | -
NNAM: Nicotinamidase | Nicotinamide + H2O => Ammonium + Nicotinate | cytoplasm | 3.5.1.19 | G_MFH7107600__46__1 | -
NAMNPP: Nicotinic acid mononucleotide pyrophosphorylase | ATP + H2O + 5-Phospho-alpha-D-ribose 1-diphosphate + Nicotinate => ADP + Phosphate + Diphosphate + Nicotinate D-ribonucleotide | cytoplasm | 6.3.4.21 | G_MFH7111701__46__1 | -
GDPDPK: GDP diphosphokinase | ATP + GDP => H+ + Guanosine 3',5'-bis(diphosphate) + AMP | cytoplasm | 2.7.6.5 | G_MFH7111705__46__1 | -
PPGPPDP: Guanosine-3',5'-bis(diphosphate) 3'-diphosphatase | H2O + Guanosine 3',5'-bis(diphosphate) => GDP + Diphosphate | cytoplasm | 3.1.7.2 | G_MFH7107048__46__1 | -
GTPDPK: GTP diphosphokinase | ATP + GTP => H+ + Guanosine 3'-diphosphate 5'-triphosphate + AMP | cytoplasm | 2.7.6.5 | G_MFH7111705__46__1 | -
GTPDPDP: Guanosine-5'-triphosphate,3'-diphosphate diphosphatase | Guanosine 3'-diphosphate 5'-triphosphate + H2O => H+ + Phosphate + Guanosine 3',5'-bis(diphosphate) | cytoplasm | 3.6.1.40, 3.6.1.11 | G_MFH7111841__46__1 or G_MFH7111841__46__1 | -
GDPTPDP: Guanosine 3'-diphosphate 5'-triphosphate 3'-diphosphatase | Guanosine 3'-diphosphate 5'-triphosphate + H2O => Diphosphate + GTP | cytoplasm | 3.1.7.2 | G_MFH7107048__46__1 | -
LIPATPT: Lipoate-ATP adenylate transferase | ATP + Lipoate => Diphosphate + Lipoyl-AMP | cytoplasm | 6.3.1.20, 2.7.7.63 | G_MFH7106899__46__1 | -
TMK: Thiamine kinase | ATP + Thiamin => H+ + ADP + Thiamin monophosphate | cytoplasm | 2.7.1.89 | G_MFH7111946__46__1 or G_MFH7107735__46__1 | -
ASP1DC: Aspartate 1-decarboxylase | H+ + L-Aspartate => Beta-Alanine + CO2 | cytoplasm | 4.1.1.15, 4.1.1.11 | G_MFH7106260__46__1 | -
ADCS: 4-amino-4-deoxychorismate synthase | Chorismate + L-Glutamine => L-Glutamate + 4-amino-4-deoxychorismate | cytoplasm | 2.6.1.85 | G_MFH7111423__46__1 and (G_MFH7109133__46__1 or G_MFH7109133__46__1) | -
ADCL: 4-aminobenzoate synthase | 4-amino-4-deoxychorismate => H+ + Pyruvate + 4-Aminobenzoate | cytoplasm | 4.1.3.38 | G_MFH7109132__46__1 | -
NADDP: NAD diphosphatase | NAD+ + H2O => 2 H+ + NMN + AMP | cytoplasm | 3.6.1.22, 3.6.1.9 | G_MFH7111675__46__1 | -
NMNDA: Nicotinamide-nucleotide amidase | H2O + NMN => Ammonium + Nicotinate D-ribonucleotide | cytoplasm | 3.5.1.42 | G_MFH7108776__46__1 or G_MFH7108243__46__1 | -
GTHRDHpp: Glutathione hydralase (periplasmic) | H2O + Reduced glutathione => Cys Gly + L-Glutamate | periplasm | 3.4.19.13 | G_MFH7109092__46__1 | -
NADPPPS: NADP phosphatase | NADP+ + H2O => NAD+ + Phosphate | cytoplasm | 3.1.3.2, 3.1.3.-, 3.1.3.1 | G_MFH7108627__46__1 | -
BSORx: Biotin sulfoxide reductase | H+ + NADH + D-biotin d-sulfoxide => NAD+ + H2O + Biotin | cytoplasm | - | G_MFH7106592__46__1 | -
ASPO3: L-aspartate oxidase | L-Aspartate + Ubiquinone-8 => H+ + Ubiquinol-8 + Iminoaspartate | cytoplasm | - | G_MFH7110099__46__1 or G_MFH7110099__46__1 | -
QULNS: Quinolinate synthase | Dihydroxyacetone phosphate + Iminoaspartate => Quinolinate + Phosphate + 2 H2O | cytoplasm | 2.5.1.72 | G_MFH7110100__46__1 | -
NNDPR: Nicotinate-nucleotide diphosphorylase (carboxylating) | 2 H+ + Quinolinate + 5-Phospho-alpha-D-ribose 1-diphosphate => Diphosphate + Nicotinate D-ribonucleotide + CO2 | cytoplasm | 2.4.2.19 | G_MFH7111585__46__1 | -
ASPO5: L-aspartate oxidase | L-Aspartate + Fumarate => H+ + Iminoaspartate + Succinate | cytoplasm | 1.5.99 | G_MFH7110099__46__1 or G_MFH7110099__46__1 | -
ASPO6: L-aspartate oxidase | L-Aspartate + O2 => H+ + Hydrogen peroxide + Iminoaspartate | cytoplasm | 1.4.3.16 | G_MFH7110099__46__1 or G_MFH7110099__46__1 | -
CPMPS: Cyclic pyranopterin monophosphate synthase | H2O + GTP => Cyclic pyranopterin monophosphate + Diphosphate | cytoplasm | 4.1.99.18 | G_MFH7107447__46__1 and G_MFH7110973__46__1 | -
TYRL: Tyrosine lyase | L-Tyrosine + S-Adenosyl-L-methionine + NADPH => H+ + P-Cresol + L-Methionine + 5'-Deoxyadenosine + NADP+ + Dehydroglycine | cytoplasm | 4.1.99.19 | G_MFH7111294__46__1 | -
AMMQLT8: S-adenosylmethione:2-demthylmenaquinole methyltransferase (menaquinone 8) | S-Adenosyl-L-methionine + 2-Demethylmenaquinol 8 => H+ + S-Adenosyl-L-homocysteine + Menaquinol 8 | cytoplasm | 2.1.1.163 | G_MFH7111303__46__1 | -
FADRx2: FAD reductase | H+ + NADPH + FAD => FADH2 + NADP+ | cytoplasm | 1.5.1.45, 1.5.1.30 | G_MFH7111919__46__1 | -
ACPS1: Acyl-carrier protein synthase | Apoprotein + CoA => H+ + Adenosine 3',5'-bisphosphate + Acyl carrier protein | cytoplasm | 2.7.8.7 | G_MFH7108407__46__1 | -
NADS1: NAD synthase (nh3) | Ammonium + ATP + Deamino-NAD+ => H+ + NAD+ + Diphosphate + AMP | cytoplasm | 6.3.5.1, 6.3.1.5 | G_MFH7106718__46__1 | -
MALCOAMT: Malonyl-CoA methyltransferase | S-Adenosyl-L-methionine + Malonyl CoA => Malonyl-CoA methyl ester + S-Adenosyl-L-homocysteine | cytoplasm | - | - | -
OGMEACPS: 3-Oxo-glutaryl-[ACP] methyl ester synthase | H+ + Malonyl-CoA methyl ester + Malonyl-[acyl-carrier protein] => 3-Oxo-glutaryl-[acyl-carrier protein] methyl ester + CoA + CO2 | cytoplasm | - | G_MFH7111723__46__1 | -
OGMEACPR: 3-Oxo-glutaryl-[ACP] methyl ester reductase | H+ + 3-Oxo-glutaryl-[acyl-carrier protein] methyl ester + NADPH => 3-Hydroxyglutaryl-[acyl-carrier protein] methyl ester + NADP+ | cytoplasm | - | G_MFH7111725__46__1 | -
OGMEACPD: 3-Oxo-glutaryl-[ACP] methyl ester dehydratase | 3-Hydroxyglutaryl-[acyl-carrier protein] methyl ester => Enoylglutaryl-[acyl-carrier protein] methyl ester + H2O | cytoplasm | 4.2.1.59 | G_MFH7106495__46__1 or G_MFH7106861__46__1 | -
EGMEACPR: Enoylglutaryl-[ACP] methyl ester reductase | H+ + Enoylglutaryl-[acyl-carrier protein] methyl ester + NADPH => Glutaryl-[acyl-carrier protein] methyl ester + NADP+ | cytoplasm | 1.3.1.10 | G_MFH7110916__46__1 | -
OPMEACPS: 3-Oxo-pimeloyl-[ACP] methyl ester synthase | H+ + Glutaryl-[acyl-carrier protein] methyl ester + Malonyl-[acyl-carrier protein] => 3-Oxo-pimeloyl-[acyl-carrier protein] methyl ester + CO2 + Acyl carrier protein | cytoplasm | - | G_MFH7111727__46__1 | -
OPMEACPR: 3-Oxo-pimeloyl-[ACP] methyl ester reductase | H+ + 3-Oxo-pimeloyl-[acyl-carrier protein] methyl ester + NADPH => 3-Hydroxypimeloyl-[acyl-carrier protein] methyl ester + NADP+ | cytoplasm | - | G_MFH7111725__46__1 | -
OPMEACPD: 3-Oxo-pimeloyl-[ACP] methyl ester dehydratase | 3-Hydroxypimeloyl-[acyl-carrier protein] methyl ester => Enoylpimeloyl-[acyl-carrier protein] methyl ester + H2O | cytoplasm | 4.2.1.59 | G_MFH7106495__46__1 or G_MFH7106861__46__1 | -
EPMEACPR: Enoylpimeloyl-[ACP] methyl ester reductase | H+ + Enoylpimeloyl-[acyl-carrier protein] methyl ester + NADPH => Pimeloyl-[acyl-carrier protein] methyl ester + NADP+ | cytoplasm | 1.3.1.10 | G_MFH7110916__46__1 | -
PMEACPE: Pimeloyl-[ACP] methyl ester esterase | Pimeloyl-[acyl-carrier protein] methyl ester + H2O => Pimeloyl-[acyl-carrier protein] + Methanol | cytoplasm | 3.1.1.85 | G_MFH7108419__46__1 | -